One subsystem of ModelinRefCondition_4h2oglt_c (bgoli/cbmpy-dev), a genome-scale metabolic model of an organism or community that the file does not name: 30 reactions.
The model file names no subsystems; reactions are grouped by the subsystem or pathway that their identifiers have in BiGG, VMH, KEGG or MetaCyc, so a group may be only a fragment of its pathway.

1. stearoyl-CoA desaturase (delta-9 desaturase)
   2 H+ + O2 + Octadecanoyl-ACP (n-C18_0ACP) + 2 Reduced ferredoxin -> 2 H2O + cis-octadec-9-enoyl-[acyl-carrier protein] (n-C18_1) + 2 Oxidized ferredoxin  (cytosol)

2. glycerol-3-phosphate acyltransferase (C18_1)
   cis-octadec-9-enoyl-[acyl-carrier protein] (n-C18_1) + Glycerol 3-phosphate -> acyl carrier protein + 1-octadec-9-enoyl-sn-glycerol 3-phosphate  (cytosol)

3. 1-octadec-enoyl-sn-glycerol 3-phosphate O-acyltransferase (n-C18_1)
   1-octadec-9-enoyl-sn-glycerol 3-phosphate + cis-octadec-9-enoyl-[acyl-carrier protein] (n-C18_1) -> acyl carrier protein + 1,2-dioctadec-9-enoyl-sn-glycerol 3-phosphate  (cytosol)

4. CDP-diacylglycerol synthetase (n-C18_1)
   H+ + 1,2-dioctadec-9-enoyl-sn-glycerol 3-phosphate + CTP -> Diphosphate + CDP-1,2-dioctadec-9-enoylglycerol  (cytosol)

5. Phosphatidylglycerol synthase (n-C18_1)
   CDP-1,2-dioctadec-9-enoylglycerol + Glycerol 3-phosphate -> H+ + CMP + Phosphatidylglycerophosphate (dioctadec-9-enoyl, n-C18_1)  (cytosol)

6. phosphatidylglycerol phosphate phosphatase (n-C18_1)
   H2O + Phosphatidylglycerophosphate (dioctadec-9-enoyl, n-C18_1) -> Phosphate + Phosphatidylglycerol (dioctadec-9-enoyl, n-C18_1)  (cytosol)

7. stearoyl-CoA desaturase (delta-12 desaturase)
   2 H+ + O2 + cis-octadec-9-enoyl-[acyl-carrier protein] (n-C18_1) + 2 Reduced ferredoxin -> 2 H2O + linoleoyl-ACP (n-C18_2ACP) + 2 Oxidized ferredoxin  (cytosol)

8. stearoyl-CoA desaturase (delta-6 desaturase)
   2 H+ + O2 + linoleoyl-ACP (n-C18_2ACP) + 2 Reduced ferredoxin -> 2 H2O + G-linolenoilACP + 2 Oxidized ferredoxin  (cytosol)

9. 1-octadec-enoyl-sn-glycerol 3-phosphate O-acyltransferase (n-C18_3)
   1-octadec-6-9-12trienoyl-sn-glycerol 3-phosphate + G-linolenoilACP -> acyl carrier protein + 1,2-dioctadec-6-9-12-trienoyl-sn-glycerol 3-phosphate  (cytosol)

10. CDP-diacylglycerol synthetase (n-C18_3)
   H+ + 1,2-dioctadec-6-9-12-trienoyl-sn-glycerol 3-phosphate + CTP -> Diphosphate + CDP-1,2-dioctadec-6-9-12-trienoylglycerol  (cytosol)

11. Phosphatidylglycerol synthase (n-C18_3)
   CDP-1,2-dioctadec-6-9-12-trienoylglycerol + Glycerol 3-phosphate -> H+ + CMP + Phosphatidylglycerophosphate (dioctadec-6-9-12-trienoyl, n-C18_3)  (cytosol)

12. phosphatidylglycerol phosphate phosphatase (n-C18_3)
   H2O + Phosphatidylglycerophosphate (dioctadec-6-9-12-trienoyl, n-C18_3) -> Phosphate + Phosphatidylglycerol (dioctadec-6-9-12-trienoyl, n-C18_3)  (cytosol)

13. glycerol-3-phosphate acyltransferase (C18_4)
   G-linolenoilACP + Glycerol 3-phosphate -> acyl carrier protein + 1-octadec-6-9-12trienoyl-sn-glycerol 3-phosphate  (cytosol)

14. 1-octadec-enoyl-sn-glycerol 3-phosphate O-acyltransferase (n-C18_2)
   1-octadec-9-12-dienoyl-sn-glycerol 3-phosphate + linoleoyl-ACP (n-C18_2ACP) -> acyl carrier protein + 1,2-dioctadec-9-12-dienoyl-sn-glycerol 3-phosphate  (cytosol)

15. CDP-diacylglycerol synthetase (n-C18_2)
   H+ + 1,2-dioctadec-9-12-dienoyl-sn-glycerol 3-phosphate + CTP -> Diphosphate + CDP-1,2-dioctadec-9-12-dienoylglycerol  (cytosol)

16. Phosphatidylglycerol synthase (n-C18_2)
   CDP-1,2-dioctadec-9-12-dienoylglycerol + Glycerol 3-phosphate -> H+ + CMP + Phosphatidylglycerophosphate (dioctadec-9-12-dienoyl, n-C18_2)  (cytosol)

17. phosphatidylglycerol phosphate phosphatase (n-C18_2)
   H2O + Phosphatidylglycerophosphate (dioctadec-9-12-dienoyl, n-C18_2) -> Phosphate + Phosphatidylglycerol (dioctadec-9-12-dienoyl, n-C18_2)  (cytosol)

18. stearoyl-CoA desaturase (delta-15 desaturase)
   2 H+ + O2 + linoleoyl-ACP (n-C18_2ACP) + 2 Reduced ferredoxin -> 2 H2O + 2 Oxidized ferredoxin + A-lineloyl-ACP (n-C18_3ACP)  (cytosol)

19. glycerol-3-phosphate acyltransferase (C18_3)
   A-lineloyl-ACP (n-C18_3ACP) + Glycerol 3-phosphate -> acyl carrier protein + 1-octadec-9-12-15-trienoyl-sn-glycerol 3-phosphate  (cytosol)

20. 1-octadec-enoyl-sn-glycerol 3-phosphate O-acyltransferase (n-C18_3)
   A-lineloyl-ACP (n-C18_3ACP) + 1-octadec-9-12-15-trienoyl-sn-glycerol 3-phosphate -> acyl carrier protein + 1,2-dioctadec-9-12-15-trienoyl-sn-glycerol 3-phosphate  (cytosol)

21. CDP-diacylglycerol synthetase (n-C18_3)
   H+ + 1,2-dioctadec-9-12-15-trienoyl-sn-glycerol 3-phosphate + CTP -> Diphosphate + CDP-1,2-dioctadec-9-12-15-trienoylglycerol  (cytosol)

22. Phosphatidylglycerol synthase (n-C18_3)
   CDP-1,2-dioctadec-9-12-15-trienoylglycerol + Glycerol 3-phosphate -> H+ + CMP + Phosphatidylglycerophosphate (dioctadec-9-12-15-trienoyl, n-C18_3)  (cytosol)

23. phosphatidylglycerol phosphate phosphatase (n-C18_3)
   H2O + Phosphatidylglycerophosphate (dioctadec-9-12-15-trienoyl, n-C18_3) -> Phosphate + Phosphatidylglycerol (dioctadec-9-12-15-trienoyl, n-C18_3)  (cytosol)

24. stearoyl-CoA desaturase (delta-6 desaturase)
   2 H+ + O2 + 2 Reduced ferredoxin + A-lineloyl-ACP (n-C18_3ACP) -> 2 H2O + OctadecatetraenoilACP + 2 Oxidized ferredoxin  (cytosol)

25. glycerol-3-phosphate acyltransferase (C18_3)
   OctadecatetraenoilACP + Glycerol 3-phosphate -> acyl carrier protein + 1-octadec-6-9-12-15-tetraenoyl-sn-glycerol 3-phosphate  (cytosol)

26. 1-octadec-enoyl-sn-glycerol 3-phosphate O-acyltransferase (n-C18_4)
   1-octadec-6-9-12-15-tetraenoyl-sn-glycerol 3-phosphate + OctadecatetraenoilACP -> acyl carrier protein + 1,2-dioctadec-6-9-12-15-tetraenoyl-sn-glycerol 3-phosphate  (cytosol)

27. CDP-diacylglycerol synthetase (n-C18_4)
   H+ + 1,2-dioctadec-6-9-12-15-tetraenoyl-sn-glycerol 3-phosphate + CTP -> Diphosphate + CDP-1,2-dioctadec-6-9-12-15-tetraenoylglycerol  (cytosol)

28. Phosphatidylglycerol synthase (n-C18_4)
   CDP-1,2-dioctadec-6-9-12-15-tetraenoylglycerol + Glycerol 3-phosphate -> H+ + CMP + Phosphatidylglycerophosphate (dioctadec-6-9-12-15-tetraenoyl, n-C18_4)  (cytosol)

29. phosphatidylglycerol phosphate phosphatase (n-C18_4)
   H2O + Phosphatidylglycerophosphate (dioctadec-6-9-12-15-tetraenoyl, n-C18_4) -> Phosphate + Phosphatidylglycerol (dioctadec-6-9-12-15-tetraenoyl, n-C18_4)  (cytosol)

30. glycerol-3-phosphate acyltransferase (C18_2)
   linoleoyl-ACP (n-C18_2ACP) + Glycerol 3-phosphate -> acyl carrier protein + 1-octadec-9-12-dienoyl-sn-glycerol 3-phosphate  (cytosol)

Subsystem: Fatty acid biosynthesis